# Purine metabolism - Mycobacterium sp. MS1601
KEGG pathway myw00230
Organism: Mycobacterium sp. MS1601 (Prokaryotes > Bacteria > Actinomycetota > Mycobacterium)
Projected from a reference pathway through KEGG orthologs, so not all of it need apply to this organism.
Only part of this genome's gene assignments is listed here.
Class: Metabolism > Nucleotide metabolism

Guanine ribonucleotide degradation, GMP => Urate (module M00959, partly present):
Step 1: GMP => Guanosine. GMP + H2O <=> Guanosine + Orthophosphate (R01227, EC 3.1.3.5). Catalysed by 5'-nucleotidase: BVC93_14995; 5'/3'-nucleotidase: BVC93_24775.
Step 2: Guanosine <=> Guanine. Guanosine + Orthophosphate <=> Guanine + alpha-D-Ribose 1-phosphate (R02147, EC 2.4.2.1). Catalysed by purine-nucleoside phosphorylase: BVC93_02855.
Step 3: Guanine => Xanthine. Reaction R01676.
Step 4: Xanthine => Urate. Reaction R02103 or R02107.

Further reactions:
* 5-Phosphoribosylamine => 5'-Phosphoribosylglycinamide. ATP + 5-Phosphoribosylamine + Glycine <=> ADP + Orthophosphate + 5'-Phosphoribosylglycinamide (R04144, EC 6.3.4.13). Catalysed by phosphoribosylamine---glycine ligase: BVC93_08535.
* 5'-Phosphoribosylglycinamide => 5'-Phosphoribosyl-N-formylglycinamide. Formate + ATP + 5'-Phosphoribosylglycinamide <=> ADP + Orthophosphate + 5'-Phosphoribosyl-N-formylglycinamide (R06974, EC 6.3.1.21). Catalysed by phosphoribosylglycinamide formyltransferase 2: BVC93_16820.
* 5'-Phosphoribosyl-N-formylglycinamide => 2-(Formamido)-N1-(5'-phosphoribosyl)acetamidine. ATP + 5'-Phosphoribosyl-N-formylglycinamide + L-Glutamine + H2O <=> ADP + Orthophosphate + 2-(Formamido)-N1-(5'-phosphoribosyl)acetamidine + L-Glutamate (R04463, EC 6.3.5.3). Catalysed by phosphoribosylformylglycinamidine synthase subunit PurS: BVC93_08340; phosphoribosylformylglycinamidine synthase subunit PurQ / glutaminase: BVC93_08335.
* IMP => Inosine. IMP + H2O <=> Inosine + Orthophosphate (R01126, EC 3.1.3.5). Catalysed by 5'-nucleotidase: BVC93_14995; 5'/3'-nucleotidase: BVC93_24775.
* AMP => Adenosine. AMP + H2O <=> Adenosine + Orthophosphate (R00183, EC 3.1.3.5). Catalysed by 5'-nucleotidase: BVC93_14995; 5'/3'-nucleotidase: BVC93_24775.
* Inosine <=> Hypoxanthine. Inosine + Orthophosphate <=> Hypoxanthine + alpha-D-Ribose 1-phosphate (R01863, EC 2.4.2.1). Catalysed by purine-nucleoside phosphorylase: BVC93_02855.
* 5-Hydroxy-2-oxo-4-ureido-2,5-dihydro-1H-imidazole-5-carboxylate => (S)-Allantoin. 5-Hydroxy-2-oxo-4-ureido-2,5-dihydro-1H-imidazole-5-carboxylate <=> (S)-Allantoin + CO2 (R06604, EC 4.1.1.97). Catalysed by 2-oxo-4-hydroxy-4-carboxy-5-ureidoimidazoline decarboxylase: BVC93_02420.
* Allantoate <=> Urea. Allantoate + H2O <=> (S)-Ureidoglycolate + Urea (R02422, EC 3.5.3.4). Catalysed by allantoicase: BVC93_09760, BVC93_26075.
* IMP => N6-(1,2-Dicarboxyethyl)-AMP. GTP + IMP + L-Aspartate <=> GDP + Orthophosphate + N6-(1,2-Dicarboxyethyl)-AMP (R01135, EC 6.3.4.4). Catalysed by adenylosuccinate synthase: BVC93_16725.
* D-Ribose 5-phosphate => 5-Phospho-alpha-D-ribose 1-diphosphate. ATP + D-Ribose 5-phosphate <=> AMP + 5-Phospho-alpha-D-ribose 1-diphosphate (R01049, EC 2.7.6.1). Catalysed by ribose-phosphate pyrophosphokinase: BVC93_17165.
* Adenine <=> Deoxyadenosine. Deoxyadenosine + Orthophosphate <=> Adenine + 2-Deoxy-D-ribose 1-phosphate (R02557, EC 2.4.2.1). Catalysed by purine-nucleoside phosphorylase: BVC93_02855.
* dAMP <=> Deoxyadenosine. dAMP + H2O <=> Deoxyadenosine + Orthophosphate (R02088, EC 3.1.3.5). Catalysed by 5'-nucleotidase: BVC93_14995; 5'/3'-nucleotidase: BVC93_24775.
* Deoxyinosine <=> Hypoxanthine. Deoxyinosine + Orthophosphate <=> Hypoxanthine + 2-Deoxy-D-ribose 1-phosphate (R02748, EC 2.4.2.1). Catalysed by purine-nucleoside phosphorylase: BVC93_02855.
* Adenosine <=> AMP. ATP + Adenosine <=> ADP + AMP (R00185, EC 2.7.1.20). Catalysed by adenosine kinase: BVC93_23095.
* Adenosine <=> Adenine. Adenosine + Orthophosphate <=> Adenine + alpha-D-Ribose 1-phosphate (R01561, EC 2.4.2.1). Catalysed by purine-nucleoside phosphorylase: BVC93_02855.
* Xanthosine 5'-phosphate => Xanthosine. Xanthosine 5'-phosphate + H2O <=> Xanthosine + Orthophosphate (R02719, EC 3.1.3.5). Catalysed by 5'-nucleotidase: BVC93_14995; 5'/3'-nucleotidase: BVC93_24775.
* Xanthosine <=> Xanthine. Xanthosine + Orthophosphate <=> Xanthine + alpha-D-Ribose 1-phosphate (R02297, EC 2.4.2.1). Catalysed by purine-nucleoside phosphorylase: BVC93_02855.
* (S)-Allantoin <=> (R)(-)-Allantoin (R03925, EC 5.1.99.3). Catalysed by allantoin racemase: BVC93_04235, BVC93_26070.
* Urea => HCO3- + Ammonia. Urea + 2 H2O <=> HCO3- + 2 Ammonia (R13420, EC 3.5.1.5). Catalysed by urease subunit alpha: BVC93_06195, BVC93_07940, BVC93_26375; urease subunit beta: BVC93_26370; urease subunit gamma: BVC93_26365; urease subunit gamma/beta: BVC93_06200, BVC93_07935.
* ATP => 3',5'-Cyclic AMP. ATP <=> 3',5'-Cyclic AMP + Diphosphate (R00089, EC 4.6.1.1). Catalysed by adenylate cyclase: BVC93_09810.
* dGMP <=> Deoxyguanosine. dGMP + H2O <=> Deoxyguanosine + Orthophosphate (R01968, EC 3.1.3.5). Catalysed by 5'-nucleotidase: BVC93_14995; 5'/3'-nucleotidase: BVC93_24775.
* Deoxyguanosine <=> Guanine. Deoxyguanosine + Orthophosphate <=> Guanine + 2-Deoxy-D-ribose 1-phosphate (R01969, EC 2.4.2.1). Catalysed by purine-nucleoside phosphorylase: BVC93_02855.
* GTP => Guanosine 3'-diphosphate 5'-triphosphate. ATP + GTP <=> AMP + Guanosine 3'-diphosphate 5'-triphosphate (R00429, EC 2.7.6.5). Catalysed by GTP pyrophosphokinase: BVC93_05515.
* GTP => 3',5'-Cyclic GMP. GTP <=> 3',5'-Cyclic GMP + Diphosphate (R00434, EC 4.6.1.1). Catalysed by adenylate cyclase: BVC93_09810.
* alpha-D-Ribose 1-phosphate <=> D-Ribose 5-phosphate (R01057, EC 5.4.2.2). Catalysed by phosphoglucomutase: BVC93_00875.
* 3'-AMP => Adenosine. 3'-AMP + H2O <=> Adenosine + Orthophosphate (R01562, EC 3.1.3.6). Catalysed by 5'/3'-nucleotidase: BVC93_24775.
* Guanosine 3'-phosphate => Guanosine. Guanosine 3'-phosphate + H2O <=> Guanosine + Orthophosphate (R02148, EC 3.1.3.6). Catalysed by 5'/3'-nucleotidase: BVC93_24775.
* Sulfate => Adenylyl sulfate. ATP + Sulfate <=> Diphosphate + Adenylyl sulfate (R00529, EC 2.7.7.4). Catalysed by bifunctional enzyme CysN/CysC: BVC93_15835, BVC93_19300; sulfate adenylyltransferase subunit 2: BVC93_15840, BVC93_19295.
* Adenylyl sulfate => 3'-Phosphoadenylyl sulfate. ATP + Adenylyl sulfate <=> ADP + 3'-Phosphoadenylyl sulfate (R00509, EC 2.7.1.25). Catalysed by bifunctional enzyme CysN/CysC: BVC93_15835, BVC93_19300.

Modules complete in this genome:
* Adenine ribonucleotide biosynthesis, IMP => ADP,ATP (M00049)
* PRPP biosynthesis, ribose-5P => PRPP (M00005)
* Purine degradation, xanthine => urea (M00546)
